Path2Models BMID000000142548: Pentose phosphate pathway
Organism: Lactobacillus plantarum ZJ316
20 reactions and 20 genes.
The model assigns no subsystems; reactions are grouped by the KEGG pathway of their KEGG reaction, so a group may be only a fragment of its pathway. Arrows are two-way because the pipeline did not curate directions.

reaction | equation | compartment | EC | gene rule | PMID
D-fructose-1,6-bisphosphate D-glyceraldehyde-3-phosphate-lyase (glycerone-phosphate-forming) | D-fructofuranose 1,6-bisphosphate(4-) ⇌ D-glyceraldehyde 3-phosphate + glycerone phosphate | intracellular | 4.1.2.13 | zj316_0523 | -
Sedoheptulose-7-phosphate:D-glyceraldehyde-3-phosphate glycolaldehyde transferase | sedoheptulose 7-phosphate(2-) + D-glyceraldehyde 3-phosphate ⇌ D-xylulose 5-phosphate(2-) + D-ribose 5-phosphate | intracellular | 2.2.1.1 | zj316_0152 or zj316_1118 | -
ATP:D-ribose-5-phosphate diphosphotransferase | H(+) + AMP + 5-phosphoribosyl diphosphate ⇌ ATP + D-ribose 5-phosphate | intracellular | 2.7.6.1 | zj316_0636 or zj316_2160 | -
ATP:D-ribose 5-phosphotransferase | H(+) + ADP + D-ribose 5-phosphate ⇌ ATP + beta-D-ribose | intracellular | 2.7.1.15 | zj316_0199 or zj316_2236 | -
D-ribose-5-phosphate aldose-ketose-isomerase | D-ribulose 5-phosphate(2-) ⇌ D-ribose 5-phosphate | intracellular | 5.3.1.20, 5.3.1.6 | zj316_0544 or zj316_0737 | -
D-Ribose 1,5-phosphomutase | alpha-D-ribose 1-phosphate(2-) ⇌ D-ribose 5-phosphate | intracellular | 5.4.2.2, 5.4.2.7 | zj316_0825 | -
D-Ribulose-5-phosphate 3-epimerase | D-xylulose 5-phosphate(2-) ⇌ D-ribulose 5-phosphate(2-) | intracellular | 5.1.3.1 | zj316_1615 | -
6-phospho-D-gluconate:NADP+ 2-oxidoreductase (decarboxylating) | CO(2) + D-ribulose 5-phosphate(2-) + NADPH ⇌ 6-phosphonatooxy-D-gluconate + NADP(+) | intracellular | 1.1.1.-, 1.1.1.44 | zj316_1278 or zj316_1545 | -
6-Phospho-D-glucono-1,5-lactone lactonohydrolase | H2O + 6-O-phosphono-D-glucono-1,5-lactone ⇌ H(+) + 6-phosphonatooxy-D-gluconate | intracellular | 3.1.1.31 | zj316_2205 | -
ATP:D-Gluconate 6-phosphotransferase | H(+) + 6-phosphonatooxy-D-gluconate + ADP ⇌ ATP + D-gluconate | intracellular | 2.7.1.12 | zj316_1277 | -
D-glucose-6-phosphate:NADP+ 1-oxidoreductase | H(+) + 6-O-phosphono-D-glucono-1,5-lactone + NADPH ⇌ NADP(+) + beta-D-glucose 6-phosphate(2-) | intracellular | 1.1.1.49 | zj316_2579 | -
alpha-D-Glucose 6-phosphate ketol-isomerase | alpha-D-glucose 6-phosphate(2-) ⇌ beta-D-glucose 6-phosphate(2-) | intracellular | 5.1.3.15, 5.3.1.9 | zj316_2433 | -
D-Fructose 6-phosphate:D-glyceraldehyde-3-phosphate glycolaldehyde transferase | D-xylulose 5-phosphate(2-) + D-erythrose 4-phosphate(2-) ⇌ D-glyceraldehyde 3-phosphate + beta-D-fructofuranose 6-phosphate(2-) | intracellular | 2.2.1.1 | zj316_0152 or zj316_1118 | -
sedoheptulose-7-phosphate:D-glyceraldehyde-3-phosphate glyceronetransferase | D-erythrose 4-phosphate(2-) + beta-D-fructofuranose 6-phosphate(2-) ⇌ sedoheptulose 7-phosphate(2-) + D-glyceraldehyde 3-phosphate | intracellular | 2.2.1.2 | zj316_0153 | -
ATP:D-fructose-6-phosphate 1-phosphotransferase | H(+) + D-fructofuranose 1,6-bisphosphate(4-) + ADP ⇌ ATP + beta-D-fructofuranose 6-phosphate(2-) | intracellular | 2.7.1.11 | zj316_1873 | -
alpha-D-Glucose 6-phosphate ketol-isomerase | beta-D-fructofuranose 6-phosphate(2-) ⇌ alpha-D-glucose 6-phosphate(2-) | intracellular | 5.3.1.9 | zj316_2433 | -
D-Fructose-1,6-bisphosphate 1-phosphohydrolase | H2O + D-fructofuranose 1,6-bisphosphate(4-) ⇌ beta-D-fructofuranose 6-phosphate(2-) + phosphate | intracellular | 3.1.3.11 | zj316_1873 | -
ADP:D-fructose-6-phosphate 1-phosphotransferase | H(+) + AMP + D-fructofuranose 1,6-bisphosphate(4-) ⇌ ADP + beta-D-fructofuranose 6-phosphate(2-) | intracellular | 2.7.1.146 | zj316_1873 | -
R02750 | H(+) + 2-deoxy-D-ribofuranose 5-phosphate(2-) + ADP ⇌ ATP + Deoxyribose | intracellular | 2.7.1.15 | zj316_0199 or zj316_2236 | -
ATP:2-dehydro-3-deoxy-D-gluconate 6-phosphotransferase | H(+) + 2-dehydro-3-deoxy-6-phosphonato-D-gluconate(3-) + ADP ⇌ ATP + 2-dehydro-3-deoxy-D-gluconate | intracellular | 2.7.1.45 | zj316_0453 | -